Terpenoid backbone biosynthesis in Populus trichocarpa
Subsystem of Populus_trichocarpa_SEED_model (dengxiao01/model_contorl), a genome-scale metabolic model of Populus trichocarpa. It holds 24 reactions and 28 genes.
The model file names no subsystems; reactions are grouped by the subsystem or pathway that their identifiers have in BiGG, VMH, KEGG or MetaCyc, so a group may be only a fragment of its pathway.

- Isopentenyldiphosphate <=> DMAPP in the mitochondria_0. Isopentenyl-diphosphate delta3-delta2-isomerase (EC 5.3.3.2), encoded by Potri.019G053700.1.
- Isopentenyldiphosphate + DMAPP => PPi + H+ + Geranyldiphosphate in the mitochondria_0. Dimethylallyl-diphosphate:isopentenyl-diphosphate (EC 2.5.1.1), encoded by Potri.006G003400.1 or Potri.010G138800.1.
- Isopentenyldiphosphate + Farnesyldiphosphate => PPi + H+ + Geranylgeranyl diphosphate in the mitochondria_0. trans trans Farnesyl diphosphate isopentenyl diphosphate farnesyltranstransferase m0 (EC 2.5.1.29), encoded by (Potri.005G127100.1 or Potri.009G139600.1 or Potri.017G124600.1 or Potri.007G031100.1) or (Potri.010G138800.1 or Potri.001G380500.1) or (Potri.005G127100.1 or Potri.007G031100.1).
- Isopentenyldiphosphate + Farnesyldiphosphate => PPi + H+ + Geranylgeranyl diphosphate in the endoplasmic_Reticulum_0. trans trans Farnesyl diphosphate isopentenyl diphosphate farnesyltranstransferase r0 (EC 2.5.1.29), encoded by (Potri.005G127100.1 or Potri.009G139600.1 or Potri.017G124600.1 or Potri.007G031100.1) or (Potri.010G138800.1 or Potri.001G380500.1) or (Potri.005G127100.1 or Potri.007G031100.1).
- 2 NADPH + 2 H+ + HMG-CoA => 2 NADP + CoA + Mevalonic acid in the cytosol_0. Mevalonate NADP plus oxidoreductase CoA acylating (EC 1.1.1.34), encoded by Potri.002G004000.1 or Potri.005G257000.1 or Potri.004G208500.1 or Potri.001G457000.1 or Potri.011G145000.1.
- ATP + Mevalonic acid => ADP + H+ + 5-phosphomevalonate in the cytosol_0. ATP:(R)-mevalonate 5-phosphotransferase (EC 2.7.1.36), encoded by Potri.005G034600.1 or Potri.005G035300.1 or Potri.013G024000.1.
- ATP + H+ + 5-phosphomevalonate <=> ADP + 5-diphosphomevalonate in the cytosol_0. ATP:(R)-5-phosphomevalonate phosphotransferase (EC 2.7.4.2), encoded by Potri.001G135500.1.
- ATP + 5-diphosphomevalonate => ADP + Phosphate + CO2 + Isopentenyldiphosphate in the cytosol_0. ATP R 5 diphosphomevalonate carboxy lyase adding ATP isopentenyl diphosphate forming (EC 4.1.1.33), encoded by Potri.008G021100.1.
- Isopentenyldiphosphate <=> DMAPP in the cytosol_0. Isopentenyl-diphosphate delta3-delta2-isomerase (EC 5.3.3.2), encoded by Potri.019G053700.1.
- Isopentenyldiphosphate + DMAPP => PPi + H+ + Geranyldiphosphate in the cytosol_0. Dimethylallyl-diphosphate:isopentenyl-diphosphate (EC 2.5.1.1), encoded by Potri.006G003400.1 or Potri.010G138800.1.
- Isopentenyldiphosphate + Geranyldiphosphate => PPi + H+ + Farnesyldiphosphate in the cytosol_0. Geranyl-diphosphate:isopentenyl-diphosphate geranyltrans-transferase (EC 2.5.1.10), encoded by Potri.006G003400.1.
- 2 NADPH + 2 H+ + HMG-CoA => 2 NADP + CoA + Mevalonic acid in the endoplasmic_Reticulum_0. Mevalonate NADP plus oxidoreductase CoA acylating r0 (EC 1.1.1.34), encoded by Potri.002G004000.1 or Potri.005G257000.1 or Potri.004G208500.1 or Potri.001G457000.1 or Potri.011G145000.1.
- ATP + H+ + 5-phosphomevalonate <=> ADP + 5-diphosphomevalonate in the peroxisome_0. ATP:(R)-5-phosphomevalonate phosphotransferase (EC 2.7.4.2), encoded by Potri.001G135500.1.
- ATP + 5-diphosphomevalonate => ADP + Phosphate + CO2 + Isopentenyldiphosphate in the peroxisome_0. ATP R 5 diphosphomevalonate carboxy lyase adding ATP isopentenyl diphosphate forming x0 (EC 4.1.1.33), encoded by Potri.008G021100.1.
- CTP + 2-C-methyl-D-erythritol4-phosphate <=> PPi + 4--cytidine5-diphospho-2-C-methyl-D-erythritol in the stroma_0. CTP: 2-C-Methyl-D-erythritol 4-phosphate cytidylyltransferase (EC 2.7.7.60), encoded by Potri.004G230200.1.
- ATP + 4--cytidine5-diphospho-2-C-methyl-D-erythritol => ADP + H+ + 2-phospho-4--cytidine5-diphospho-2-C-methyl-D-erythritol in the stroma_0. ATP 4 Cytidine 5 diphospho 2 C methyl D erythritol 2 phosphotransferase d0 (EC 2.7.1.148), encoded by Potri.009G021800.1 or Potri.001G225100.1.
- 2-phospho-4--cytidine5-diphospho-2-C-methyl-D-erythritol => CMP + 2-C-methyl-D-erythritol2-4-cyclodiphosphate in the stroma_0. 2 Phospho 4 cytidine 5 diphospho 2 C methyl D erythritol CMP lyase cyclizing d0 (EC 4.6.1.12), encoded by Potri.003G132400.1 or Potri.001G099300.1.
- NADP + 2-C-methyl-D-erythritol4-phosphate <=> NADPH + H+ + 1-deoxy-D-xylulose5-phosphate in the stroma_0. 1-Deoxy-D-xylulose-5-phosphate isomeroreductase (EC 1.1.1.267), encoded by Potri.004G005100.1 or Potri.011G010600.1 or Potri.015G076200.1.
- NADPH + H+ + 1-Hydroxy-2-methyl-2-butenyl 4-diphosphate => H2O + NADP + Isopentenyldiphosphate in the stroma_0. isopentenyl-diphosphate:NAD(P)+ oxidoreductase (EC 1.17.1.2), encoded by Potri.009G111600.1 or Potri.004G150400.1.
- Isopentenyldiphosphate <=> DMAPP in the stroma_0. Isopentenyl-diphosphate delta3-delta2-isomerase (EC 5.3.3.2), encoded by Potri.019G053700.1.
- Isopentenyldiphosphate + Farnesyldiphosphate => PPi + H+ + Geranylgeranyl diphosphate in the stroma_0. trans trans Farnesyl diphosphate isopentenyl diphosphate farnesyltranstransferase d0 (EC 2.5.1.29), encoded by (Potri.005G127100.1 or Potri.009G139600.1 or Potri.017G124600.1 or Potri.007G031100.1) or (Potri.010G138800.1 or Potri.001G380500.1) or (Potri.005G127100.1 or Potri.007G031100.1).
- NADPH + H+ + 1-Hydroxy-2-methyl-2-butenyl 4-diphosphate => H2O + NADP + DMAPP in the stroma_0. dimethyallyl diphosphate:NADP+ oxidoreductase (EC 1.17.1.2), encoded by Potri.009G111600.1 or Potri.004G150400.1.
- NADH + H+ + 1-Hydroxy-2-methyl-2-butenyl 4-diphosphate => H2O + NAD + DMAPP in the stroma_0. 1-hydroxy-2-methyl-2-(E)-butenyl 4-diphosphate reductase (dmpp) (EC 1.17.1.2), encoded by Potri.009G111600.1 or Potri.004G150400.1.
- NADH + H+ + 1-Hydroxy-2-methyl-2-butenyl 4-diphosphate => H2O + NAD + Isopentenyldiphosphate in the stroma_0. isopentenyl diphosphate NAD plus oxidoreductase d0 (EC 1.17.1.2), encoded by Potri.009G111600.1 or Potri.004G150400.1.

Genes: Potri.008G021100.1, Potri.019G053700.1, Potri.006G003400.1, Potri.010G138800.1, Potri.005G127100.1, Potri.009G139600.1, Potri.017G124600.1, Potri.007G031100.1, Potri.001G380500.1, Potri.002G004000.1, Potri.005G257000.1, Potri.004G208500.1, Potri.001G457000.1, Potri.011G145000.1, Potri.005G034600.1, Potri.005G035300.1, Potri.013G024000.1, Potri.001G135500.1, Potri.004G230200.1, Potri.009G021800.1, Potri.001G225100.1, Potri.003G132400.1, Potri.001G099300.1, Potri.004G005100.1, Potri.011G010600.1, Potri.015G076200.1, Potri.009G111600.1, Potri.004G150400.1